One subsystem of Staphylococcus_aureus_subsp._aureus_MRSA252_SEED_model (yw595/SEED), a genome-scale metabolic model of Staphylococcus aureus subsp. aureus MRSA252: 4 reactions and 3 genes.

1. L-Tyrosine:2-oxoglutarate aminotransferase, EC 2.6.1.1, 2.6.1.9
   2-Oxoglutarate + L-Tyrosine <=> L-Glutamate + p-hydroxyphenylpyruvate  (cytosol)
   Genes: peg.2612 and peg.723

2. L-Phenylalanine:2-oxoglutarate aminotransferase, EC 2.6.1.1, 2.6.1.9
   2-Oxoglutarate + L-Phenylalanine <=> L-Glutamate + Phenylpyruvate  (cytosol)
   Genes: peg.2612 and peg.723

3. L-Aspartate:2-oxoglutarate aminotransferase, EC 2.6.1.57
   Oxaloacetate + Pretyrosine <=> L-Aspartate + Prephenate  (cytosol)
   Genes: peg.723

4. Prephenate:NADP+ oxidoreductase(decarboxylating), EC 1.3.1.13
   NADP + Prephenate => NADPH + CO2 + p-hydroxyphenylpyruvate  (cytosol)
   Genes: peg.1301

Genes: peg.1301, peg.2612, peg.723

Subsystem: Phenylalanine and Tyrosine Branches from Chorismate